Pathway: Metabolic pathways - Hyphomonadaceae bacterium UKL13-1 (part 7 of 7)
KEGG pathway hbc01100
Organism: Hyphomonadaceae bacterium UKL13-1 (Prokaryotes > Bacteria > Alphaproteobacteria > unclassified Hyphomonadaceae)
Genes are placed on KEGG's reference pathway by orthology. The organism may not use every step.

## Further reactions
Creatinine <=> Creatine. Creatinine + H2O <=> Creatine (R01884, EC 3.5.2.10). Catalysed by creatinine amidohydrolase: AEM38_10905.
L-Glutamate 5-semialdehyde <=> L-Glutamate. L-Glutamate 5-semialdehyde + NAD+ + H2O <=> L-Glutamate + NADH + H+ (R00245, EC 1.2.1.88). Catalysed by RHH-type transcriptional regulator, proline utilization regulon repressor / proline dehydrogenase / delta 1-pyrroline-5-carboxylate dehydrogenase: AEM38_15920.
3'-Phosphoadenylyl sulfate <=> Adenylyl sulfate. 3'-Phosphoadenylyl sulfate + H2O <=> Adenylyl sulfate + Orthophosphate (R00508, EC 3.1.3.7). Catalysed by 3'(2'), 5'-bisphosphate nucleotidase: AEM38_13380.
Raffinose <=> Sucrose. Raffinose + H2O <=> D-Galactose + Sucrose (R01103, EC 3.2.1.22). Catalysed by alpha-galactosidase: AEM38_13550.
Melibiose <=> D-Glucose. Melibiose + H2O <=> D-Galactose + D-Glucose (R01101, EC 3.2.1.22). Catalysed by alpha-galactosidase: AEM38_13550.
D-Gal alpha 1->6D-Gal alpha 1->6D-Glucose <=> D-Galactose. D-Gal alpha 1->6D-Gal alpha 1->6D-Glucose + H2O <=> D-Galactose + Melibiose (R05549, EC 3.2.1.22). Catalysed by alpha-galactosidase: AEM38_13550.
Raffinose <=> Stachyose. Stachyose + H2O <=> Raffinose + D-Galactose (R03634, EC 3.2.1.22). Catalysed by alpha-galactosidase: AEM38_13550.
sn-Glycerol 3-phosphate <=> Glycerone phosphate. sn-Glycerol 3-phosphate + NAD+ <=> Glycerone phosphate + NADH + H+ (R00842, EC 1.1.1.94). Catalysed by glycerol-3-phosphate dehydrogenase (NAD(P)+): AEM38_12695.
sn-Glycerol 3-phosphate <=> Glycerone phosphate. sn-Glycerol 3-phosphate + NADP+ <=> Glycerone phosphate + NADPH + H+ (R00844, EC 1.1.1.94). Catalysed by glycerol-3-phosphate dehydrogenase (NAD(P)+): AEM38_12695.
sn-Glycerol 3-phosphate <=> Glycerol. ATP + Glycerol <=> ADP + sn-Glycerol 3-phosphate (R00847, EC 2.7.1.30). Catalysed by glycerol kinase: AEM38_13560.
sn-Glycerol 3-phosphate <=> Glycerone phosphate. sn-Glycerol 3-phosphate + FAD <=> Glycerone phosphate + FADH2 (R00848, EC 1.1.5.3). Catalysed by glycerol-3-phosphate dehydrogenase subunit C: AEM38_07285.
sn-Glycerol 3-phosphate <=> 1-Acyl-sn-glycerol 3-phosphate. Acyl phosphate + sn-Glycerol 3-phosphate <=> 1-Acyl-sn-glycerol 3-phosphate + Orthophosphate (R12241, EC 2.3.1.275). Catalysed by acyl phosphate:glycerol-3-phosphate acyltransferase: AEM38_09640.
N-Acetyl-D-glucosamine 6-phosphate <=> N-Acetylmuramic acid 6-phosphate. (R)-Lactate + N-Acetyl-D-glucosamine 6-phosphate <=> N-Acetylmuramic acid 6-phosphate + H2O (R08555, EC 4.2.1.126). Catalysed by N-acetylmuramic acid 6-phosphate etherase: AEM38_15770.
Phytic acid <=> D-myo-Inositol 1,2,4,5,6-pentakisphosphate. Phytic acid + H2O <=> D-myo-Inositol 1,2,4,5,6-pentakisphosphate + Orthophosphate (R03371, EC 3.1.3.8). Catalysed by 3-phytase: AEM38_02670.
Lactosylceramide <=> Globotriaosylceramide. H2O + Globotriaosylceramide <=> D-Galactose + Lactosylceramide (R05961, EC 3.2.1.22). Catalysed by alpha-galactosidase: AEM38_13550.
5-Dehydro-4-deoxy-D-glucuronate <=> (4S)-4,6-Dihydroxy-2,5-dioxohexanoate (R04383, EC 5.3.1.17). Catalysed by 4-deoxy-L-threo-5-hexosulose-uronate ketol-isomerase: AEM38_01585.
CDP-diacylglycerol + Phosphatidylglycerol <=> Cardiolipin. Phosphatidylglycerol + CDP-diacylglycerol <=> Cardiolipin + CMP (R02030, EC 2.7.8.41). Catalysed by cardiolipin synthase (CMP-forming): AEM38_11035.
Cardiolipin <=> Phosphatidylglycerol. 2 Phosphatidylglycerol <=> Cardiolipin + Glycerol (R07390, EC 2.7.8.-). Catalysed by cardiolipin synthase A/B: AEM38_13690.
D-Glucose 6-phosphate <=> D-Fructose 6-phosphate (R00771, EC 5.3.1.9). Catalysed by glucose-6-phosphate isomerase: AEM38_01485.
D-Ornithine <=> 5-Amino-2-oxopentanoic acid. D-Ornithine + 2-Oxo acid <=> 5-Amino-2-oxopentanoic acid + D-Amino acid (R02459, EC 2.6.1.21). Catalysed by D-alanine transaminase: AEM38_07065.
Lactosylceramide <=> Lactosylceramide sulfate. Lactosylceramide sulfate + H2O <=> Lactosylceramide + Sulfate (R12961, EC 3.1.6.8). Catalysed by arylsulfatase A: AEM38_01350.
Glutathione <=> Cys-Gly. Glutathione + H2O <=> Cys-Gly + L-Glutamate (R00494, EC 3.4.19.13). Catalysed by gamma-glutamyltranspeptidase / glutathione hydrolase: AEM38_00695, AEM38_06435, AEM38_11980, AEM38_14810.
Cys-Gly <=> Glycine + L-Cysteine. Cys-Gly + H2O <=> L-Cysteine + Glycine (R00899, EC 3.4.11.1, 3.4.11.2). Catalysed by leucyl aminopeptidase: AEM38_06760, AEM38_14180; aminopeptidase N: AEM38_07755.
Glutathione <=> (5-L-Glutamyl)-L-amino acid. Glutathione + L-Amino acid <=> Cys-Gly + (5-L-Glutamyl)-L-amino acid (R01262, EC 2.3.2.2). Catalysed by gamma-glutamyltranspeptidase / glutathione hydrolase: AEM38_00695, AEM38_06435, AEM38_11980, AEM38_14810.
Glutathione <=> R-S-Glutathione. RX + Glutathione <=> Halide + R-S-Glutathione (R03522, EC 2.5.1.18). Catalysed by glutathione S-transferase: AEM38_00365, AEM38_02240, AEM38_04290, AEM38_06195, AEM38_07095.
R-S-Glutathione <=> R-S-Cysteinylglycine. R-S-Glutathione + H2O <=> R-S-Cysteinylglycine + L-Glutamate (R03916, EC 2.3.2.2). Catalysed by gamma-glutamyltranspeptidase / glutathione hydrolase: AEM38_00695, AEM38_06435, AEM38_11980, AEM38_14810.
R-S-Cysteinylglycine <=> S-Substituted L-cysteine. R-S-Cysteinylglycine + H2O <=> S-Substituted L-cysteine + Glycine (R04951, EC 3.4.11.1, 3.4.11.2). Catalysed by leucyl aminopeptidase: AEM38_06760, AEM38_14180; aminopeptidase N: AEM38_07755.
Glutathione disulfide <=> Glutathione. 2 Glutathione + NADP+ <=> Glutathione disulfide + NADPH + H+ (R00115, EC 1.8.1.7). Catalysed by glutathione reductase (NADPH): AEM38_05800.
Glutathione disulfide <=> Glutathione. Hydrogen peroxide + 2 Glutathione <=> Glutathione disulfide + 2 H2O (R00274, EC 1.11.1.9). Catalysed by glutathione peroxidase: AEM38_07090.
Glutathione disulfide <=> Glutathione. 2 Glutathione + ROOH <=> Glutathione disulfide + H2O + ROH (R12578, EC 1.11.1.27). Catalysed by glutaredoxin/glutathione-dependent peroxiredoxin: AEM38_11495.
(R)-2,3-Dihydroxypropane-1-sulfonate <=> (2R)-3-Sulfolactate. (R)-2,3-Dihydroxypropane-1-sulfonate + 2 NAD+ + H2O <=> (2R)-3-Sulfolactate + 2 NADH + 2 H+ (R09545, EC 1.1.1.308). Catalysed by sulfopropanediol 3-dehydrogenase: AEM38_03115.
Nitroalkane <=> Nitrite. Ethylnitronate + Oxygen + Reduced FMN <=> Acetaldehyde + Nitrite + FMN + H2O (R00025, EC 1.13.12.16). Catalysed by nitronate monooxygenase: AEM38_04460, AEM38_11085.
Peptide <=> L-Proline. Peptide + H2O <=> L-Proline + Peptide (R00135, EC 3.4.11.5). Catalysed by proline iminopeptidase: AEM38_08360.
L-Asparagine <=> L-Aspartate. L-Asparagine + H2O <=> L-Aspartate + Ammonia (R00485, EC 3.5.1.1). Catalysed by L-asparaginase / beta-aspartyl-peptidase: AEM38_03585, AEM38_12085.
L-Asparagine <=> L-Aspartate. ATP + L-Aspartate + L-Glutamine + H2O <=> AMP + Diphosphate + L-Asparagine + L-Glutamate (R00578, EC 6.3.5.4). Catalysed by asparagine synthase (glutamine-hydrolysing): AEM38_13085, AEM38_13095, AEM38_13865, AEM38_13965.
ITP <=> IMP. ITP + H2O <=> IMP + Diphosphate (R00720, EC 3.6.1.66). Catalysed by XTP/dITP diphosphohydrolase: AEM38_13295; nucleoside triphosphate diphosphatase: AEM38_07080.
ITP <=> IDP. ATP + IDP <=> ADP + ITP (R00722, EC 2.7.4.6). Catalysed by nucleoside-diphosphate kinase: ndk.
Ethanol <=> Acetaldehyde. Ethanol + NAD+ <=> Acetaldehyde + NADH + H+ (R00754, EC 1.1.1.1). Catalysed by alcohol dehydrogenase, propanol-preferring: AEM38_13685.
ADP-ribose <=> D-Ribose 5-phosphate. ADP-ribose + H2O <=> AMP + D-Ribose 5-phosphate (R01054, EC 3.6.1.13, 3.6.1.-). Catalysed by ADP-ribose diphosphatase: AEM38_09165.
Acyl-[acyl-carrier protein] <=> trans-2,3-Dehydroacyl-[acyl-carrier protein]. Acyl-[acyl-carrier protein] + NADP+ <=> trans-2,3-Dehydroacyl-[acyl-carrier protein] + NADPH + H+ (R01404, EC 1.3.1.10). Catalysed by enoyl-[acyl-carrier protein] reductase I: AEM38_01650.
1,4-beta-D-Xylan <=> D-Xylose. D-Xylose + 1,4-beta-D-Xylan <=> 1,4-beta-D-Xylan + H2O (R01433, EC 3.2.1.37). Catalysed by xylan 1,4-beta-xylosidase: AEM38_01570.
Cob(I)alamin <=> Cobamide coenzyme. ATP + Cob(I)alamin <=> Triphosphate + Cobamide coenzyme (R01492, EC 2.5.1.17). Catalysed by cob(I)alamin adenosyltransferase: AEM38_12440.
Deoxycytidine <=> dCMP. dCMP + H2O <=> Deoxycytidine + Orthophosphate (R01664, EC 3.1.3.5, 3.1.3.89). Catalysed by 5'/3'-nucleotidase: AEM38_02210; 5'-nucleotidase: AEM38_09055.
Pyridoxal <=> Pyridoxamine. Pyridoxamine + H2O + Oxygen <=> Pyridoxal + Ammonia + Hydrogen peroxide (R01710, EC 1.4.3.5). Catalysed by pyridoxamine 5'-phosphate oxidase: AEM38_04710.
Pyridoxal <=> Pyridoxine. Pyridoxine + Oxygen <=> Pyridoxal + Hydrogen peroxide (R01711, EC 1.4.3.5). Catalysed by pyridoxamine 5'-phosphate oxidase: AEM38_04710.
(R)-S-Lactoylglutathione <=> (R)-Lactate. (R)-S-Lactoylglutathione + H2O <=> Glutathione + (R)-Lactate (R01736, EC 3.1.2.6). Catalysed by hydroxyacylglutathione hydrolase: AEM38_02065, AEM38_04375.
O-Acetyl-L-homoserine <=> L-Homoserine. Acetyl-CoA + L-Homoserine <=> CoA + O-Acetyl-L-homoserine (R01776, EC 2.3.1.31). Catalysed by homoserine O-acetyltransferase/O-succinyltransferase: metX.
Imidazole-4-acetaldehyde <=> Imidazole-4-acetate. Imidazole-4-acetaldehyde + NAD+ + H2O <=> Imidazole-4-acetate + NADH + H+ (R04065, EC 1.2.1.3). Catalysed by aldehyde dehydrogenase (NAD+): AEM38_01470.
Nicotinamide-beta-riboside <=> Nicotinamide D-ribonucleotide. Nicotinamide D-ribonucleotide + H2O <=> Nicotinamide-beta-riboside + Orthophosphate (R02323, EC 3.1.3.5). Catalysed by 5'/3'-nucleotidase: AEM38_02210.
Nicotinamide D-ribonucleotide <=> NAD+. NAD+ + H2O <=> AMP + Nicotinamide D-ribonucleotide (R00103, EC 3.6.1.22, 3.6.1.9). Catalysed by NAD+ diphosphatase: AEM38_07275; nucleoside triphosphate diphosphatase: AEM38_07080.
Nicotinamide D-ribonucleotide <=> NAD+. ATP + Nicotinamide D-ribonucleotide <=> Diphosphate + NAD+ (R00137, EC 2.7.7.18). Catalysed by nicotinate-nucleotide adenylyltransferase: AEM38_15840.
Nicotinamide D-ribonucleotide <=> Nicotinate D-ribonucleotide. Nicotinamide D-ribonucleotide + H2O <=> Nicotinate D-ribonucleotide + Ammonia (R02322, EC 3.5.1.42). Catalysed by nicotinamide-nucleotide amidase: AEM38_07035.
Deoxyuridine <=> dUMP. dUMP + H2O <=> Deoxyuridine + Orthophosphate (R02102, EC 3.1.3.5, 3.1.3.89). Catalysed by 5'/3'-nucleotidase: AEM38_02210; 5'-nucleotidase: AEM38_09055.
(R)-S-Lactoylglutathione <=> Methylglyoxal. (R)-S-Lactoylglutathione <=> Glutathione + Methylglyoxal (R02530, EC 4.4.1.5). Catalysed by lactoylglutathione lyase: AEM38_13505.
beta-D-Fructose 6-phosphate <=> alpha-D-Glucose 6-phosphate. alpha-D-Glucose 6-phosphate <=> beta-D-Fructose 6-phosphate (R02740, EC 5.3.1.9). Catalysed by glucose-6-phosphate isomerase: AEM38_01485.
3-Oxoacyl-[acyl-carrier protein] <=> (3R)-3-Hydroxyacyl-[acyl-carrier protein]. (3R)-3-Hydroxyacyl-[acyl-carrier protein] + NADP+ <=> 3-Oxoacyl-[acyl-carrier protein] + NADPH + H+ (R02767, EC 1.1.1.100). Catalysed by 3-oxoacyl-[acyl-carrier protein] reductase: AEM38_03555, AEM38_07885.
(3R)-3-Hydroxyacyl-[acyl-carrier protein] <=> trans-2,3-Dehydroacyl-[acyl-carrier protein]. (3R)-3-Hydroxyacyl-[acyl-carrier protein] <=> trans-2,3-Dehydroacyl-[acyl-carrier protein] + H2O (R10208, EC 4.2.1.59). Catalysed by 3-hydroxyacyl-[acyl-carrier protein] dehydratase / trans-2-decenoyl-[acyl-carrier protein] isomerase: AEM38_03340; 3-hydroxyacyl-[acyl-carrier-protein] dehydratase: AEM38_08840.
UDP-N-acetylmuramoyl-L-alanine <=> UDP-N-acetylmuramoyl-L-alanyl-D-glutamate. ATP + UDP-N-acetylmuramoyl-L-alanine + D-Glutamate <=> ADP + Orthophosphate + UDP-N-acetylmuramoyl-L-alanyl-D-glutamate (R02783, EC 6.3.2.9). Catalysed by UDP-N-acetylmuramoylalanine--D-glutamate ligase: murD (AEM38_02035).
UDP-N-acetylmuramoyl-L-alanyl-gamma-D-glutamyl-L-lysine <=> UDPMurNAc(oyl-L-Ala-D-gamma-Glu-L-Lys-D-Ala-D-Ala). ATP + UDP-N-acetylmuramoyl-L-alanyl-gamma-D-glutamyl-L-lysine + D-Alanyl-D-alanine <=> ADP + Orthophosphate + UDPMurNAc(oyl-L-Ala-D-gamma-Glu-L-Lys-D-Ala-D-Ala) (R04573, EC 6.3.2.10). Catalysed by UDP-N-acetylmuramoyl-tripeptide--D-alanyl-D-alanine ligase: AEM38_02025.
UDPMurNAc(oyl-L-Ala-D-gamma-Glu-L-Lys-D-Ala-D-Ala) <=> MurAc(oyl-L-Ala-D-gamma-Glu-L-Lys-D-Ala-D-Ala)-diphospho-undecaprenol. UDPMurNAc(oyl-L-Ala-D-gamma-Glu-L-Lys-D-Ala-D-Ala) + di-trans,poly-cis-Undecaprenyl phosphate <=> UMP + MurAc(oyl-L-Ala-D-gamma-Glu-L-Lys-D-Ala-D-Ala)-diphospho-undecaprenol (R05629, EC 2.7.8.13). Catalysed by phospho-N-acetylmuramoyl-pentapeptide-transferase: mraY.
MurAc(oyl-L-Ala-D-gamma-Glu-L-Lys-D-Ala-D-Ala)-diphospho-undecaprenol <=> Undecaprenyl-diphospho-N-acetylmuramoyl-(N-acetylglucosamine)-L-alanyl-gamma-D-glutamyl-L-lysyl-D-alanyl-D-alanine. MurAc(oyl-L-Ala-D-gamma-Glu-L-Lys-D-Ala-D-Ala)-diphospho-undecaprenol + UDP-N-acetyl-alpha-D-glucosamine <=> Undecaprenyl-diphospho-N-acetylmuramoyl-(N-acetylglucosamine)-L-alanyl-gamma-D-glutamyl-L-lysyl-D-alanyl-D-alanine + UDP (R05662, EC 2.4.1.227). Catalysed by UDP-N-acetylglucosamine--N-acetylmuramyl-(pentapeptide) pyrophosphoryl-undecaprenol N-acetylglucosamine transferase: AEM38_02045.
XTP <=> Xanthosine 5'-phosphate. XTP + H2O <=> Xanthosine 5'-phosphate + Diphosphate (R02720, EC 3.6.1.66). Catalysed by XTP/dITP diphosphohydrolase: AEM38_13295.
Pantetheine <=> Pantetheine 4'-phosphate. ATP + Pantetheine <=> ADP + Pantetheine 4'-phosphate (R02971, EC 2.7.1.33). Catalysed by type III pantothenate kinase: AEM38_05555.
Reduced coenzyme F420 <=> Coenzyme F420. Coenzyme F420 + Hydrogen <=> Reduced coenzyme F420 (R03025, EC 1.12.98.1). Catalysed by coenzyme F420 hydrogenase subunit beta: AEM38_14705.
UDP-N-acetylmuramoyl-L-alanine <=> UDP-N-acetylmuramate. ATP + UDP-N-acetylmuramate + L-Alanine <=> ADP + Orthophosphate + UDP-N-acetylmuramoyl-L-alanine (R03193, EC 6.3.2.8). Catalysed by UDP-N-acetylmuramate--alanine ligase: murC (AEM38_02055).
4-Trimethylammoniobutanal <=> 4-Trimethylammoniobutanoate. 4-Trimethylammoniobutanal + NAD+ + H2O <=> 4-Trimethylammoniobutanoate + NADH + H+ (R03283, EC 1.2.1.3). Catalysed by aldehyde dehydrogenase (NAD+): AEM38_01470.
2',3'-Cyclic AMP <=> 3'-AMP. 2',3'-Cyclic AMP + H2O <=> 3'-AMP (R03537, EC 3.1.4.16). Catalysed by 2',3'-cyclic-nucleotide 2'-phosphodiesterase: AEM38_04935.
3'-AMP <=> Adenosine. 3'-AMP + H2O <=> Adenosine + Orthophosphate (R01562, EC 3.1.3.6). Catalysed by 5'/3'-nucleotidase: AEM38_02210.
2',3'-Cyclic UMP <=> 3'-UMP. 2',3'-Cyclic UMP + H2O <=> 3'-UMP (R03538, EC 3.1.4.16). Catalysed by 2',3'-cyclic-nucleotide 2'-phosphodiesterase: AEM38_04935.
3'-UMP <=> Uridine. 3'-UMP + H2O <=> Uridine + Orthophosphate (R01877, EC 3.1.3.6). Catalysed by 5'/3'-nucleotidase: AEM38_02210.
Carbamate <=> Carbamoyl phosphate. ATP + Carbamate <=> ADP + Carbamoyl phosphate (R01395, EC 2.7.2.2, 6.3.5.5). Catalysed by carbamate kinase: AEM38_01025; carbamoyl-phosphate synthase large subunit: AEM38_08285; carbamoyl-phosphate synthase small subunit: AEM38_15040.
D-Allose 6-phosphate <=> D-Allulose 6-phosphate (R09030, EC 5.3.1.6). Catalysed by ribose 5-phosphate isomerase B: AEM38_02825.
L-Selenocysteine <=> L-Alanine + Hydrogen selenide. L-Selenocysteine + Reduced acceptor <=> Hydrogen selenide + L-Alanine + Acceptor (R03599, EC 4.4.1.16). Catalysed by cysteine desulfurase / selenocysteine lyase: AEM38_05940.
Phylloquinone <=> Phylloquinol. Phylloquinone + NADH + H+ <=> Phylloquinol + NAD+ (R03816, EC 1.6.5.2). Catalysed by NAD(P)H dehydrogenase (quinone): AEM38_10540.
Glutaminyl-tRNA <=> L-Glutamyl-tRNA(Gln). Glutaminyl-tRNA + L-Glutamate + Orthophosphate + ADP <=> L-Glutamyl-tRNA(Gln) + L-Glutamine + ATP + H2O (R03905, EC 6.3.5.7). Catalysed by aspartyl-tRNA(Asn)/glutamyl-tRNA(Gln) amidotransferase subunit A: gatA (AEM38_06105); aspartyl-tRNA(Asn)/glutamyl-tRNA(Gln) amidotransferase subunit B: gatB (AEM38_07205); aspartyl-tRNA(Asn)/glutamyl-tRNA(Gln) amidotransferase subunit C: AEM38_06100.
2',3'-Cyclic CMP <=> 3'-CMP. 2',3'-Cyclic CMP + H2O <=> 3'-CMP (R03929, EC 3.1.4.16). Catalysed by 2',3'-cyclic-nucleotide 2'-phosphodiesterase: AEM38_04935.
3'-CMP <=> Cytidine. 3'-CMP + H2O <=> Cytidine + Orthophosphate (R02370, EC 3.1.3.6). Catalysed by 5'/3'-nucleotidase: AEM38_02210.
3-Hydroxyisovaleryl-CoA <=> 3-Methylcrotonyl-CoA. 3-Hydroxyisovaleryl-CoA <=> 3-Methylcrotonyl-CoA + H2O (R04137, EC 4.2.1.17). Catalysed by enoyl-CoA hydratase: AEM38_10715; 3-hydroxyacyl-CoA dehydrogenase / enoyl-CoA hydratase / 3-hydroxybutyryl-CoA epimerase: AEM38_04070.
alpha-D-Galactosyl-(1->4)-beta-D-galactosyl-(1->4)-beta-D-glucosyl-(1<->1)-ceramide <=> Lactosylceramide. alpha-D-Galactosyl-(1->4)-beta-D-galactosyl-(1->4)-beta-D-glucosyl-(1<->1)-ceramide + H2O <=> D-Galactose + Lactosylceramide (R03618, EC 3.2.1.22). Catalysed by alpha-galactosidase: AEM38_13550.
(2S,3S)-3-Hydroxy-2-methylbutanoyl-CoA <=> 2-Methylacetoacetyl-CoA. (2S,3S)-3-Hydroxy-2-methylbutanoyl-CoA + NAD+ <=> 2-Methylacetoacetyl-CoA + NADH + H+ (R04203, EC 1.1.1.35). Catalysed by 3-hydroxyacyl-CoA dehydrogenase / enoyl-CoA hydratase / 3-hydroxybutyryl-CoA epimerase: AEM38_04070.
(2S,3S)-3-Hydroxy-2-methylbutanoyl-CoA <=> 2-Methylbut-2-enoyl-CoA. (2S,3S)-3-Hydroxy-2-methylbutanoyl-CoA <=> 2-Methylbut-2-enoyl-CoA + H2O (R04204, EC 4.2.1.17). Catalysed by enoyl-CoA hydratase: AEM38_10715; 3-hydroxyacyl-CoA dehydrogenase / enoyl-CoA hydratase / 3-hydroxybutyryl-CoA epimerase: AEM38_04070.
2-Methylbut-2-enoyl-CoA <=> (S)-2-Methylbutanoyl-CoA. (S)-2-Methylbutanoyl-CoA + Acceptor <=> 2-Methylbut-2-enoyl-CoA + Reduced acceptor (R03172, EC 1.3.8.7). Catalysed by acyl-CoA dehydrogenase: AEM38_06460, AEM38_09040, AEM38_11000, AEM38_11215.
4-Hydroxyphenylethanol <=> 4-Hydroxyphenylacetaldehyde. 4-Hydroxyphenylethanol + NAD+ <=> 4-Hydroxyphenylacetaldehyde + NADH + H+ (R04304, EC 1.1.1.90). Catalysed by aryl-alcohol dehydrogenase: AEM38_03230.
Phenylpropanoate <=> cis-3-(Carboxy-ethyl)-3,5-cyclo-hexadiene-1,2-diol. Phenylpropanoate + Oxygen + NADH + H+ <=> cis-3-(Carboxy-ethyl)-3,5-cyclo-hexadiene-1,2-diol + NAD+ (R06782, EC 1.14.12.19). Catalysed by 3-phenylpropionate/trans-cinnamate dioxygenase ferredoxin reductase component: AEM38_00295.
5-Hydroxyindoleacetaldehyde <=> 5-Hydroxyindoleacetate. 5-Hydroxyindoleacetaldehyde + NAD+ + H2O <=> 5-Hydroxyindoleacetate + H+ + NADH (R04903, EC 1.2.1.3). Catalysed by aldehyde dehydrogenase (NAD+): AEM38_01470.
L-Selenocystathionine <=> Selenohomocysteine. L-Selenocystathionine + H2O <=> Selenohomocysteine + Ammonia + Pyruvate (R04941, EC 4.4.1.13). Catalysed by cysteine-S-conjugate beta-lyase: AEM38_10610.
Selenohomocysteine <=> L-Selenomethionine. Selenohomocysteine + 5-Methyltetrahydropteroyltri-L-glutamate <=> L-Selenomethionine + Tetrahydropteroyltri-L-glutamate (R09365, EC 2.1.1.13, 2.1.1.14). Catalysed by 5-methyltetrahydrofolate--homocysteine methyltransferase: AEM38_06720, AEM38_06725; 5-methyltetrahydropteroyltriglutamate--homocysteine methyltransferase: AEM38_03130.
L-Selenomethionine <=> Selenomethionyl-tRNA(Met). ATP + L-Selenomethionine + tRNA(Met) <=> AMP + Diphosphate + Selenomethionyl-tRNA(Met) (R04773, EC 6.1.1.10). Catalysed by methionyl-tRNA synthetase: AEM38_09225.
D-Urobilinogen <=> Bilirubin beta-diglucuronide. Bilirubin beta-diglucuronide + 2 H2O + 3 Reduced acceptor <=> D-Urobilinogen + 2 D-Glucuronate + 3 Acceptor (R04979, EC 3.2.1.31). Catalysed by beta-glucuronidase: AEM38_02425.
2',3'-Cyclic GMP <=> Guanosine 3'-phosphate. 2',3'-Cyclic GMP + H2O <=> Guanosine 3'-phosphate (R05135, EC 3.1.4.16). Catalysed by 2',3'-cyclic-nucleotide 2'-phosphodiesterase: AEM38_04935.
Guanosine 3'-phosphate <=> Guanosine. Guanosine 3'-phosphate + H2O <=> Guanosine + Orthophosphate (R02148, EC 3.1.3.6). Catalysed by 5'/3'-nucleotidase: AEM38_02210.
trans-3-Chloroacrylic acid <=> trans-3-Chloroallyl aldehyde. trans-3-Chloroallyl aldehyde + H2O <=> trans-3-Chloroacrylic acid + 2 H+ (R05237, EC 1.2.1.3). Catalysed by aldehyde dehydrogenase (NAD+): AEM38_01470.
trans-3-Chloroallyl aldehyde <=> trans-3-Chloro-2-propene-1-ol. trans-3-Chloro-2-propene-1-ol + NAD+ <=> trans-3-Chloroallyl aldehyde + NADH + H+ (R05233, EC 1.1.1.1). Catalysed by alcohol dehydrogenase, propanol-preferring: AEM38_13685.
trans-3-Chloro-2-propene-1-ol <=> trans-1,3-Dichloropropene. trans-1,3-Dichloropropene + H2O <=> trans-3-Chloro-2-propene-1-ol + Hydrochloric acid (R05367, EC 3.8.1.5). Catalysed by haloalkane dehalogenase: AEM38_01000, AEM38_06545.
cis-3-Chloroacrylic acid <=> cis-3-Chloroallyl aldehyde. cis-3-Chloroallyl aldehyde + H2O <=> cis-3-Chloroacrylic acid + 2 H+ (R05238, EC 1.2.1.3). Catalysed by aldehyde dehydrogenase (NAD+): AEM38_01470.
cis-3-Chloroallyl aldehyde <=> cis-3-Chloro-2-propene-1-ol. cis-3-Chloro-2-propene-1-ol + NAD+ <=> cis-3-Chloroallyl aldehyde + NADH + H+ (R05234, EC 1.1.1.1). Catalysed by alcohol dehydrogenase, propanol-preferring: AEM38_13685.
cis-3-Chloro-2-propene-1-ol <=> cis-1,3-Dichloropropene. cis-1,3-Dichloropropene + H2O <=> cis-3-Chloro-2-propene-1-ol + Hydrochloric acid (R05368, EC 3.8.1.5). Catalysed by haloalkane dehalogenase: AEM38_01000, AEM38_06545.
Chloroacetic acid <=> Chloroacetaldehyde. Chloroacetaldehyde + NAD+ + H2O <=> Chloroacetic acid + NADH + H+ (R05286, EC 1.2.1.3). Catalysed by aldehyde dehydrogenase (NAD+): AEM38_01470.
2-Chloroethanol <=> 1,2-Dichloroethane. 1,2-Dichloroethane + H2O <=> 2-Chloroethanol + Hydrochloric acid (R05284, EC 3.8.1.5). Catalysed by haloalkane dehalogenase: AEM38_01000, AEM38_06545.
Chloroacetic acid <=> Glycolate. Chloroacetic acid + H2O <=> Glycolate + Hydrochloric acid (R05287, EC 3.8.1.2). Catalysed by 2-haloacid dehalogenase: AEM38_03315.
Adipyl-CoA <=> 5-Carboxy-2-pentenoyl-CoA. Adipyl-CoA + FAD <=> 5-Carboxy-2-pentenoyl-CoA + FADH2 (R06943, EC 1.3.99.-). Catalysed by acyl-CoA dehydrogenase: AEM38_09205.
cis-2-Chloro-4-carboxymethylenebut-2-en-1,4-olide <=> 2-Chloromaleylacetate. cis-2-Chloro-4-carboxymethylenebut-2-en-1,4-olide + H2O <=> 2-Chloromaleylacetate (R05511, EC 3.1.1.45). Catalysed by carboxymethylenebutenolidase: AEM38_10435, AEM38_14855, AEM38_15075.
L-Allothreonine <=> Glycine. L-Allothreonine <=> Glycine + Acetaldehyde (R06171, EC 4.1.2.48). Catalysed by threonine aldolase: AEM38_08675.
4-Fluoromuconolactone <=> 2-Maleylacetate. 4-Fluoromuconolactone + H2O <=> 2-Maleylacetate + Hydrofluoric acid (R08121, EC 3.1.1.45). Catalysed by carboxymethylenebutenolidase: AEM38_10435, AEM38_14855, AEM38_15075.
Chlorophyll b <=> Chlorophyllide b. Chlorophyllide b + Phytyl diphosphate <=> Chlorophyll b + Diphosphate (R09067, EC 2.5.1.62). Catalysed by chlorophyll/bacteriochlorophyll a synthase: AEM38_14355.
1D-chiro-Inositol <=> 1-Keto-D-chiro-inositol. 1D-chiro-Inositol + NAD+ <=> 1-Keto-D-chiro-inositol + NADH + H+ (R09951, EC 1.1.1.369). Catalysed by myo-inositol 2-dehydrogenase / D-chiro-inositol 1-dehydrogenase: AEM38_15785.
Linamarin <=> Acetone cyanohydrin. Linamarin + H2O <=> Acetone cyanohydrin + beta-D-Glucose (R10040, EC 3.2.1.21). Catalysed by beta-glucosidase: AEM38_03485, AEM38_11885, AEM38_15775; beta-glucosidase: AEM38_01340.
(S)-2-Aminobutanoate <=> 2-Oxobutanoate. (S)-2-Aminobutanoate + 2-Oxoglutarate <=> 2-Oxobutanoate + L-Glutamate (R10991, EC 2.6.1.42). Catalysed by branched-chain amino acid aminotransferase: AEM38_09475.
(S)-2-Aminobutanoate <=> gamma-L-Glutamyl-L-2-aminobutyrate. ATP + L-Glutamate + (S)-2-Aminobutanoate <=> ADP + Orthophosphate + gamma-L-Glutamyl-L-2-aminobutyrate (R10993, EC 6.3.2.2). Catalysed by glutamate---cysteine ligase: AEM38_09425.
gamma-L-Glutamyl-L-2-aminobutyrate <=> Ophthalmate. ATP + gamma-L-Glutamyl-L-2-aminobutyrate + Glycine <=> ADP + Orthophosphate + Ophthalmate (R10994, EC 6.3.2.3). Catalysed by glutathione synthase: AEM38_15855.
Isomaltose <=> D-Glucose. Isomaltose + H2O <=> alpha-D-Glucose + D-Glucose (R01718, EC 3.2.1.10). Catalysed by oligo-1,6-glucosidase: AEM38_15080.
H. pylori KDO2-lipid IVA <=> Stearoyl-KDO2-lipid IVA. Octadecanoyl-[acyl-carrier protein] + H. pylori KDO2-lipid IVA <=> Stearoyl-KDO2-lipid IVA + Acyl-carrier protein (R12193, EC 2.3.1.-). Catalysed by Kdo2-lipid IVA lauroyltransferase/acyltransferase: AEM38_08440.
Acyl-[acyl-carrier protein] <=> Acyl phosphate. Acyl-[acyl-carrier protein] + Orthophosphate <=> Acyl phosphate + Acyl-carrier protein (R12240, EC 2.3.1.274). Catalysed by phosphate acyltransferase: AEM38_08060.
Daidzin <=> Daidzein. Daidzin + H2O <=> Daidzein + beta-D-Glucose (R13051, EC 3.2.1.21). Catalysed by beta-glucosidase: AEM38_03485, AEM38_11885, AEM38_15775; beta-glucosidase: AEM38_01340.
Acyl-[acyl-carrier protein] + Malonyl-[acyl-carrier protein] <=> 3-Oxoacyl-[acyl-carrier protein] + CO2 + Acyl-carrier protein (R02768, EC 2.3.1.179, 2.3.1.41). Catalysed by 3-oxoacyl-[acyl-carrier-protein] synthase I: AEM38_03335; 3-oxoacyl-[acyl-carrier-protein] synthase II: AEM38_07875.
1,3,4,6-Tetrachloro-1,4-cyclohexadiene + H2O <=> 2,4,5-Trichloro-2,5-cyclohexadiene-1-ol + Hydrochloric acid (R05369, EC 3.8.1.5). Catalysed by haloalkane dehalogenase: AEM38_01000, AEM38_06545.
2,4,5-Trichloro-2,5-cyclohexadiene-1-ol + H2O <=> 2,5-Dichloro-2,5-cyclohexadiene-1,4-diol + Hydrochloric acid (R05370, EC 3.8.1.5). Catalysed by haloalkane dehalogenase: AEM38_01000, AEM38_06545.

## Other genes on the map
AEM38_06475: peptidase S41 [K00404; EC 7.1.1.9]
AEM38_06480: peptidase S41 [K00405]
AEM38_06490: cytochrome Cbb3 [K00406]
AEM38_06485: cytochrome C oxidase [K00407]
AEM38_09405: ubiquinol-cytochrome C reductase [K00411; EC 7.1.1.8]
AEM38_09400: hypothetical protein [K00412]
AEM38_09395: hypothetical protein [K00413]
AEM38_01810: hypothetical protein [K00507; EC 1.14.19.1]
AEM38_06320: ATP synthase F0F1 subunit A [K02108]
AEM38_06305: hypothetical protein [K02109]
AEM38_06310: hypothetical protein [K02109]
AEM38_06315: ATP F0F1 synthase subunit C [K02110]
AEM38_12345: ATP F0F1 synthase subunit alpha [K02111; EC 7.1.2.2, 7.2.2.1]
AEM38_12360: ATP synthase F0F1 subunit beta [K02112; EC 7.1.2.2, 7.2.2.1]
AEM38_12340: hypothetical protein [K02113]
AEM38_12370: hypothetical protein [K02114]
AEM38_12350: hypothetical protein [K02115]
AEM38_11560: cytochrome C oxidase assembly protein [K02258]
AEM38_11570: cytochrome C oxidase subunit I [K02274; EC 7.1.1.9]
AEM38_11575: hypothetical protein [K02275; EC 7.1.1.9]
AEM38_02015: hypothetical protein [K03587; EC 3.4.16.4]
AEM38_02230: peptidoglycan transglycosylase [K03814; EC 2.4.99.28]
AEM38_12185: NADH dehydrogenase [K03885; EC 1.6.5.9]
AEM38_05380: hypothetical protein [K05515; EC 3.4.16.4]
AEM38_05390: hypothetical protein [K08738]
AEM38_13625: hypothetical protein [K08738]
AEM38_14335: hypothetical protein [K08738]
AEM38_15780: alkanesulfonate monooxygenase [K26058; EC 1.14.14.181]

## Modules complete in this genome
Valine/isoleucine biosynthesis, pyruvate => valine / 2-oxobutanoate => isoleucine (M00019)
Serine biosynthesis, glycerate-3P => serine (M00020)
Cysteine biosynthesis, serine => cysteine (M00021)
Tryptophan biosynthesis, chorismate => tryptophan (M00023)
C10-C20 isoprenoid biosynthesis, bacteria (M00364)
Ornithine biosynthesis, glutamate => ornithine (M00028)
De novo purine biosynthesis, PRPP + glutamine => IMP (M00048)
Adenine ribonucleotide biosynthesis, IMP => ADP,ATP (M00049)
Guanine ribonucleotide biosynthesis, IMP => GDP,GTP (M00050)
Pyrimidine ribonucleotide biosynthesis, UMP => UDP/UTP,CDP/CTP (M00052)
Cytochrome c oxidase, cbb3-type (M00156)
Deoxyribonucleotide biosynthesis, ADP/GDP/CDP/UDP => dATP/dGTP/dCTP/dUTP (M00053)
C1-unit interconversion, prokaryotes (M00140)
NADH:quinone oxidoreductase, prokaryotes (M00144)
Succinate dehydrogenase, prokaryotes (M00149)
Citrate cycle, first carbon oxidation, oxaloacetate => 2-oxoglutarate (M00010)
Citrate cycle, second carbon oxidation, 2-oxoglutarate => oxaloacetate (M00011)
PRPP biosynthesis, ribose-5P => PRPP (M00005)
NAD biosynthesis, aspartate => quinolinate => NAD (M00115)
Glutathione biosynthesis, glutamate => glutathione (M00118)
Pentose phosphate pathway, non-oxidative phase, fructose-6P => ribose-5P (M00007)
Citrate cycle (TCA cycle, Krebs cycle) (M00009)
Proline biosynthesis, glutamate => proline (M00015)
Lysine biosynthesis, succinyl-DAP pathway, aspartate => lysine (M00016)
Threonine biosynthesis, aspartate => homoserine => threonine (M00018)
Coenzyme A biosynthesis, pantothenate => CoA (M00120)
C5 isoprenoid biosynthesis, non-mevalonate pathway (M00096)
Lycopene biosynthesis, geranylgeranyl-PP => lycopene (M00097)
Propanoyl-CoA metabolism, propanoyl-CoA => succinyl-CoA (M00741)
Cytochrome bc1 complex respiratory unit (M00151)
Glycine cleavage system (M00621)
UDP-Gal biosynthesis, Gal => UDP-Gal (M00554)
Isoleucine biosynthesis, threonine => 2-oxobutanoate => isoleucine (M00570)
F-type ATPase, prokaryotes and chloroplasts (M00157)
Leucine biosynthesis, 2-oxoisovalerate => 2-oxoisocaproate (M00432)
Fatty acid biosynthesis, initiation (M00082)
Fatty acid biosynthesis, elongation (M00083)
CAM (Crassulacean acid metabolism), dark (M00168)
Pyruvate oxidation, pyruvate => acetyl-CoA (M00307)
beta-Oxidation (M00087)
CAM (Crassulacean acid metabolism), light (M00169)
Arginine biosynthesis, ornithine => arginine (M00844)
dTDP-L-Rha biosynthesis, Glc-1P => dTDP-L-Rha (M00793)
Lipoic acid biosynthesis, plants and bacteria, octanoyl-ACP => dihydrolipoyl-E2/H (M00881)
Pyrimidine deoxyribonucleotide biosynthesis, UDP => dTTP (M00938)
Proline degradation, proline => glutamate (M00970)
UDP-GlcNAc biosynthesis, prokaryotes, Fru-6P => UDP-GlcNAc (M00909)
UDP-MurNAc biosynthesis, Fru-6P => UDP-MurNAc (M00995)
GDP-L-Fuc biosynthesis, GDP-Man => GDP-L-Fuc (M01016)
PreQ1 biosynthesis, GTP => 7-Aminomethyl-7-deazaguanine (M00988)
Spirilloxanthin biosynthesis, bacteria, lycopene => spirilloxanthin (M01039)
UDP-GlcA/GalA biosynthesis, UDP-Glc => UDP-GlcA => UDP-GalA (M00999)
GDP-Man biosynthesis, Fru-6P => GDP-Man (M01000)
